Cardiolipin Biosynthesis CL(a-13:0/a-25:0/a-25:0/i-13:0) (SMP0045031, PW045935)

Organism: Homo sapiens
Category: Disease

Summary:
Cardiolipin (CL) is an important component of the inner mitochondrial membrane where it constitutes about 20% of the total lipid composition. It is essential for the optimal function of numerous enzymes that are involved in mitochondrial energy metabolism. (Wikipedia) Cardiolipin biosynthesis occurs mainly in the mitochondria, but there also exists an alternative synthesis route for CDP-diacylglycerol that takes place in the endoplasmic reticulum. This second route may supplement this pathway. All membrane-localized enzymes are coloured dark green in the image. First, dihydroxyacetone phosphate (or glycerone phosphate) from glycolysis is used by the cytosolic enzyme glycerol-3-phosphate dehydrogenase [NAD(+)] to synthesize sn-glycerol 3-phosphate. Second, the mitochondrial outer membrane enzyme glycerol-3-phosphate acyltransferase esterifies an acyl-group to the sn-1 position of sn-glycerol 3-phosphate to form 1-acyl-sn-glycerol 3-phosphate (lysophosphatidic acid or LPA). Third, the enzyme 1-acyl-sn-glycerol-3-phosphate acyltransferase converts LPA into phosphatidic acid (PA or 1,2-diacyl-sn-glycerol 3-phosphate) by esterifying an acyl-group to the sn-2 position of the glycerol backbone. PA is then transferred to the inner mitochondrial membrane to continue cardiolipin synthesis. Fourth, magnesium-dependent phosphatidate cytidylyltransferase catalyzes the conversion of PA into CDP-diacylglycerol. Fifth, CDP-diacylglycerol--glycerol-3-phosphate 3-phosphatidyltransferase synthesizes phosphatidylglycerophosphate (PGP). Sixth, phosphatidylglycerophosphatase and protein-tyrosine phosphatase dephosphorylates PGP to form phosphatidylglycerol (PG). Last, cardiolipin synthase catalyzes the synthesis of cardiolipin by transferring a phosphatidyl group from a second CDP-diacylglycerol to PG. It requires a divalent metal cation cofactor. Newly synthesized cardiolipins undergo remodeling, a process carried out by the enzyme tafazzin. A mutated tafazzin gene disrupts this post-synthetic remodeling and causes Barth syndrome (BTHS), an X-linked human disease (PMID: 16973164). BTHS patients seem to lack acyl specificity and consequently, many potential cardiolipin species can exist (PMID: 16226238).

Reactions:
1. NADH + Dihydroxyacetone phosphate + Hydrogen Ion => NAD + Glycerol 3-phosphate; catalysed by Glycerol-3-phosphate dehydrogenase [NAD(+)], cytoplasmic (GPD1)
2. Anteisotridecanoyl-CoA + Glycerol 3-phosphate => Coenzyme A + LPA(a-13:0/0:0); catalysed by Glycerol-3-phosphate acyltransferase 1, mitochondrial (GPAM)
3. Anteisopentacosanoyl-CoA + LPA(a-13:0/0:0) => Coenzyme A + PA(a-13:0/a-25:0); catalysed by 1-acyl-sn-glycerol-3-phosphate acyltransferase epsilon (AGPAT5)
4. Cytidine triphosphate + PA(a-13:0/a-25:0) => CDP-DG(a-13:0/a-25:0) + Pyrophosphate; catalysed by Phosphatidate cytidylyltransferase 2 (CDS2); EC 2.7.7.41
5. CDP-DG(a-13:0/a-25:0) + Glycerol 3-phosphate => PGP(a-13:0/a-25:0) + Cytidine monophosphate; catalysed by CDP-diacylglycerol--glycerol-3-phosphate 3-phosphatidyltransferase, mitochondrial (PGS1); EC 2.7.8.5
6. PGP(a-13:0/a-25:0) + Water => PG(a-13:0/a-25:0) + Phosphate; catalysed by Phosphatidylglycerophosphatase and protein-tyrosine phosphatase 1 (PTPMT1)
7. CDP-DG(a-25:0/i-13:0) + PG(a-13:0/a-25:0) => Cytidine monophosphate + CL(a-13:0/a-25:0/a-25:0/i-13:0); catalysed by Cardiolipin synthase (CRLS1)

Linked pathways:
Glycolysis via Dihydroxyacetone phosphate

Proteins:
Phosphatidate cytidylyltransferase 2 (CDS2, O95674); Cardiolipin synthase (CRLS1, Q9UJA2); CDP-diacylglycerol--glycerol-3-phosphate 3-phosphatidyltransferase, mitochondrial (PGS1, Q32NB8); Glycerol-3-phosphate acyltransferase 1, mitochondrial (GPAM, Q9HCL2); Glycerol-3-phosphate dehydrogenase [NAD(+)], cytoplasmic (GPD1, P21695); Phosphatidylglycerophosphatase and protein-tyrosine phosphatase 1 (PTPMT1, Q8WUK0); 1-acyl-sn-glycerol-3-phosphate acyltransferase epsilon (AGPAT5, Q9NUQ2)

Metabolites:
Anteisopentacosanoyl-CoA; Anteisotridecanoyl-CoA; CDP-DG(a-13:0/a-25:0); CDP-DG(a-25:0/i-13:0); CL(a-13:0/a-25:0/a-25:0/i-13:0); Coenzyme A; Cytidine monophosphate; Cytidine triphosphate; Dihydroxyacetone phosphate; Glycerol 3-phosphate; Hydrogen Ion; LPA(a-13:0/0:0); NAD; NADH; PA(a-13:0/a-25:0); PG(a-13:0/a-25:0); PGP(a-13:0/a-25:0); Phosphate; Pyrophosphate; Water

References:
PMID 16678169, PMID 21173190, PMID 22409430, PMID 18238778, PMID 16460752, PMID 24549054, PMID 7772607, PMID 14702039, PMID 17974005